Lipopolysaccharide biosynthesis in Bacteroides sp. D1
Subsystem of AGORA 1.03 Bacteroides sp. D1, a genome-scale metabolic model of Bacteroides sp. D1. It holds 11 reactions and 12 genes.

1. 3-deoxy-D-manno-octulosonic-acid 8-phosphate synthease, reversible
   D-Arabinose 5-phosphate + H2O + Phosphoenolpyruvate <-> 3-Deoxy-D-manno-octulosonate 8-phosphate + phosphate  (cytosol)
   Genes: 556258.5.peg.1793

2. 3-deoxy-manno-octulosonate-8-phosphatase, EC 3.1.3.45
   H2O + 3-Deoxy-D-manno-octulosonate 8-phosphate -> 3-Deoxy-D-manno-2-octulosonate + phosphate  (cytosol)
   Genes: 556258.5.peg.3564

3. 3-deoxy-manno-octulosonate cytidylyltransferase, EC 2.7.7.38
   CTP + 3-Deoxy-D-manno-2-octulosonate -> CMP-3-deoxy-D-manno-octulosonate + Diphosphate  (cytosol)
   Genes: 556258.5.peg.2889

4. 3-deoxy-D-manno-octulosonic acid transferase
   CMP-3-deoxy-D-manno-octulosonate + KDO-lipid IV(A) <-> CMP + H+ + KDO(2)-lipid IV(A)  (cytosol)
   Genes: 556258.5.peg.742

5. Endotoxin Synthesis (lauroyl transferase), EC 2.3.1.241
   Dodecanoyl-ACP (n-C12:0ACP) + KDO(2)-lipid IV(A) -> acyl carrier protein + KDO(2)-lipid IV(A) with laurate  (cytosol)
   Genes: 556258.5.peg.2612

6. 3-deoxy-D-manno-octulosonic acid transferase, EC 2.4.99.12
   CMP-3-deoxy-D-manno-octulosonate + 2,3,23-Tetrakis(beta-hydroxymyristoyl)-D-glucosaminyl-1,6-beta-D-glucosamine 1,4-bisphosphate -> CMP + H+ + KDO-lipid IV(A)  (cytosol)
   Genes: 556258.5.peg.742

7. dTDP-4-dehydrorhamnose reductase, reversible
   dTDP-4-dehydro-6-deoxy-L-mannose(2-) + H+ + NADPH <-> dTDP-L-rhamnose + NADP+  (cytosol)
   Genes: 556258.5.peg.2848 or 556258.5.peg.2870 or 556258.5.peg.3599

8. UDP-3-O-(3-hydroxymyristoyl)glucosamine acyltransferase, EC 2.3.1.191
   (R)-3-Hydroxytetradecanoyl-[acyl-carrier protein] + UDP-3-O-(3-hydroxytetradecanoyl)-D-glucosamine -> acyl carrier protein + H+ + UDP-2,3-bis(3-hydroxytetradecanoyl)glucosamine  (cytosol)
   Genes: 556258.5.peg.1722

9. Lipid A disaccaride synthase, EC 2.4.1.182
   2,3-Bis(3-hydroxytetradecanoyl)-beta-D-glucosaminyl 1-phosphate + UDP-2,3-bis(3-hydroxytetradecanoyl)glucosamine -> H+ + Lipid A Disaccharide + UDP  (cytosol)
   Genes: 556258.5.peg.3075

10. Tetraacyldisaccharide 4kinase, EC 2.7.1.130
   ATP + Lipid A Disaccharide -> ADP + H+ + 2,3,23-Tetrakis(beta-hydroxymyristoyl)-D-glucosaminyl-1,6-beta-D-glucosamine 1,4-bisphosphate  (cytosol)
   Genes: 556258.5.peg.3475

11. UDP-sugar hydrolase, EC 3.6.1.54
   H2O + UDP-2,3-bis(3-hydroxytetradecanoyl)glucosamine -> 2 H+ + 2,3-Bis(3-hydroxytetradecanoyl)-beta-D-glucosaminyl 1-phosphate + UMP  (cytosol)
   Genes: 556258.5.peg.2194

Genes: 556258.5.peg.742, 556258.5.peg.2612, 556258.5.peg.2889, 556258.5.peg.3564, 556258.5.peg.1793, 556258.5.peg.3075, 556258.5.peg.2848, 556258.5.peg.2870, 556258.5.peg.3599, 556258.5.peg.3475, 556258.5.peg.1722, 556258.5.peg.2194